# C5-Branched dibasic acid metabolism - Halomonas sp. KO116
KEGG pathway hak00660
Organism: Halomonas sp. KO116 (Prokaryotes > Bacteria > other Gammaproteobacteria > Halomonas)
Projected from a reference pathway through KEGG orthologs, so not all of it need apply to this organism.
Class: Metabolism > Carbohydrate metabolism

Isoleucine biosynthesis, pyruvate => 2-oxobutanoate (module M00535, partly present):
Step 1: Pyruvate => (R)-2-Methylmalate. Reaction R07399. No gene is listed for this step.
Step 2: (R)-2-Methylmalate <=> 2-Methylmaleate. (R)-2-Methylmalate <=> 2-Methylmaleate + H2O (R03896, EC 4.2.1.35). Catalysed by 3-isopropylmalate/(R)-2-methylmalate dehydratase large subunit: KO116_01978; 3-isopropylmalate/(R)-2-methylmalate dehydratase small subunit: KO116_01979.
Step 3: 2-Methylmaleate <=> D-erythro-3-Methylmalate. 2-Methylmaleate + H2O <=> D-erythro-3-Methylmalate (R03898, EC 4.2.1.35). Catalysed by 3-isopropylmalate/(R)-2-methylmalate dehydratase large subunit: KO116_01978; 3-isopropylmalate/(R)-2-methylmalate dehydratase small subunit: KO116_01979.
Step 4: D-erythro-3-Methylmalate <=> 2-Oxobutanoate. 2-Oxobutanoate + CO2 + NADH + H+ <=> D-erythro-3-Methylmalate + NAD+ (R00994, EC 1.1.1.85). Catalysed by 3-isopropylmalate dehydrogenase: KO116_01980.

Further reactions:
Pyruvate => Parapyruvate. Parapyruvate <=> 2 Pyruvate (R00008, EC 4.1.3.17). Catalysed by 4-hydroxy-4-methyl-2-oxoglutarate aldolase: KO116_00454.
Pyruvate => (S)-2-Acetolactate. (S)-2-Acetolactate + CO2 <=> 2 Pyruvate (R00226, EC 2.2.1.6). Catalysed by acetolactate synthase I/II/III large subunit: KO116_00461, KO116_00808, KO116_00926; acetolactate synthase I/III small subunit: KO116_00927.
Itaconate <=> Itaconyl-CoA. ATP + Itaconate + CoA <=> ADP + Orthophosphate + Itaconyl-CoA (R02404, EC 6.2.1.5). Catalysed by succinyl-CoA synthetase alpha subunit: KO116_03162; succinyl-CoA synthetase beta subunit: KO116_03163.
